Amino sugar and nucleotide sugar metabolism in Lacticaseibacillus rhamnosus
Subsystem of Lactobacillus rhamnosus strain Lrh10 (Tjmoutinho/Lactobacillus), a genome-scale metabolic model of Lacticaseibacillus rhamnosus. It holds 15 reactions and 17 genes.
The model file names no subsystems; reactions are grouped by the subsystem or pathway that their identifiers have in BiGG, VMH, KEGG or MetaCyc, so a group may be only a fragment of its pathway.

1. ATP:L-arabinose 1-phosphotransferase, EC 2.7.1.46
   ATP + L-Arabinose <-> ADP + H+ + beta-L-Arabinose 1-phosphate  (cytosol)
   Genes: 47715_._170_._peg_._2802

2. CDP-3,6-dideoxy-D-glucose 2-epimerase, EC 5.1.3.10
   CDPparatose <-> CDPtyvelose  (cytosol)
   Genes: 47715_._170_._peg_._595

3. N-Acetyl-D-glucosamine 1-phosphate 1,6-phosphomutase, EC 5.4.2.3
   N-Acetyl-D-glucosamine 6-phosphate <-> N-Acetyl-D-glucosamine1-phosphate  (cytosol)
   Genes: 47715_._170_._peg_._14 or 47715_._170_._peg_._229

4. UTP:N-acetyl-alpha-D-glucosamine-1-phosphate uridylyltransferase, EC 2.7.7.23
   UTP + N-Acetyl-D-glucosamine1-phosphate <-> PPi + UDP-N-acetylglucosamine  (cytosol)
   Genes: (47715_._170_._peg_._1045 and 47715_._170_._peg_._1045) or 47715_._170_._peg_._622

5. UDP-N-acetyl-D-glucosamine 2-epimerase, EC 3.2.1.183, 5.1.3.14
   H2O + UDP-N-acetylglucosamine -> UDP + N-Acetyl-D-mannosamine  (cytosol)
   Genes: 47715_._170_._peg_._595

6. UDP-N-acetyl-D-glucosamine 4-epimerase, EC 5.1.3.2, 5.1.3.7
   UDP-N-acetylglucosamine <-> UDP-N-acetyl-D-galactosamine  (cytosol)
   Genes: 47715_._170_._peg_._318 or 47715_._170_._peg_._600

7. UDP-N-acetyl-D-glucosamine 2-epimerase, EC 5.1.3.14
   UDP-N-acetylglucosamine <-> UDP-N-acetyl-D-mannosamine  (cytosol)
   Genes: 47715_._170_._peg_._595

8. Phosphoenolpyruvate:UDP-N-acetyl-D-glucosamine 1-carboxyvinyl-transferase, EC 2.5.1.7
   UDP-N-acetylglucosamine + Phosphoenolpyruvate <-> Phosphate + UDP-N-acetylglucosamine enolpyruvate  (cytosol)
   Genes: 47715_._170_._peg_._81

9. UDP-N-acetylmuramate:NADP+ oxidoreductase, EC 1.1.1.158, 1.3.1.98
   NADP + UDP-MurNAc <-> NADPH + H+ + UDP-N-acetylglucosamine enolpyruvate  (cytosol)
   Genes: 47715_._170_._peg_._2086

10. N-Acetyl-D-glucosamine-6-phosphate amidohydrolase, EC 3.5.1.25
   H2O + N-Acetyl-D-glucosamine 6-phosphate <-> Acetate + D-Glucosamine phosphate  (cytosol)
   Genes: 47715_._170_._peg_._31 or 47715_._170_._peg_._942

11. D-glucosamine-6-phosphate aminohydrolase (ketol isomerizing), EC 3.5.99.6
   H2O + D-Glucosamine phosphate -> NH3 + D-fructose-6-phosphate  (cytosol)
   Genes: 47715_._170_._peg_._1952

12. D-Glucosamine 1-phosphate 1,6-phosphomutase, EC 5.4.2.10
   D-Glucosamine1-phosphate <-> D-Glucosamine phosphate  (cytosol)
   Genes: 47715_._170_._peg_._2071 or 47715_._170_._peg_._2584

13. UDP-glucose 4,6-hydro-lyase (UDP-4-dehydro-6-deoxy-D-glucose-forming), EC 4.2.1.76
   UDP-glucose <-> H2O + UDP-4-oxo-6-deoxy-D-glucose  (cytosol)
   Genes: 47715_._170_._peg_._1778

14. Acetyl-CoA:D-glucosamine-1-phosphate N-acetyltransferase, EC 2.3.1.157
   Acetyl-CoA + D-Glucosamine1-phosphate -> CoA + H+ + N-Acetyl-D-glucosamine1-phosphate  (cytosol)
   Genes: 47715_._170_._peg_._1045 and 47715_._170_._peg_._1045

15. ATP:D-galacturonate 1-phosphotransferase, EC 2.7.1.44
   ATP + D-Galacturonate <-> ADP + H+ + D-Galacturonate 1-phosphate  (cytosol)
   Genes: 47715_._170_._peg_._2254

Genes: 47715_._170_._peg_._2802, 47715_._170_._peg_._595, 47715_._170_._peg_._318, 47715_._170_._peg_._600, 47715_._170_._peg_._14, 47715_._170_._peg_._229, 47715_._170_._peg_._31, 47715_._170_._peg_._942, 47715_._170_._peg_._1952, 47715_._170_._peg_._1778, 47715_._170_._peg_._2086, 47715_._170_._peg_._81, 47715_._170_._peg_._1045, 47715_._170_._peg_._2254, 47715_._170_._peg_._2071, 47715_._170_._peg_._2584, 47715_._170_._peg_._622